One subsystem of AGORA2 Acinetobacter pittii ANC 4050, a genome-scale metabolic model of Acinetobacter pittii ANC 4050, version 2.01: 5 reactions and 3 genes.

1. 3-fluorocyclohexadiene-cis,cis-1,2-diol-1-carboxylate:NAD+oxidoreductase (decarboxylating)
   3-Fluorocyclohexadiene-cis,cis-1,2-diol-1-carboxylate + Nicotinamide adenine dinucleotide → 3-Fluorocatechol + Carbon dioxide + Nicotinamide adenine dinucleotide - reduced  (cytosol)
   Genes: F931_RS08905

2. 3-fluorocatechol:oxygen 1,2-oxidoreductase
   3-Fluorocatechol + O2 ⇌ 2-Fluoro-cis,cis-muconate + 2 proton  (cytosol)
   Genes: WP_016140850.1 or F931_RS07870

3. 4-fluorocyclohexadiene-cis,cis-1,2-diol-1-carboxylate:NAD+oxidoreductase (decarboxylating)
   4-Fluorocyclohexadiene-cis,cis-1,2-diol-1-carboxylate + Nicotinamide adenine dinucleotide ⇌ 4-Fluorocatechol + Carbon dioxide + Nicotinamide adenine dinucleotide - reduced  (cytosol)
   Genes: F931_RS08905

4. 4-fluorocatechol:oxygen 1,2-oxidoreductase
   4-Fluorocatechol + O2 ⇌ 3-Fluoro-cis,cis-muconate + 2 proton  (cytosol)
   Genes: F931_RS07870 or WP_016140850.1

5. 5-Fluorocyclohexadiene-cis,cis-1,2-diol-1-carboxylate:NAD+oxidoreductase (decarboxylating)
   5-Fluorocyclohexadiene-cis,cis-1,2-diol-1-carboxylate + Nicotinamide adenine dinucleotide ⇌ 4-Fluorocatechol + Carbon dioxide + Nicotinamide adenine dinucleotide - reduced  (cytosol)
   Genes: F931_RS08905

Genes: F931_RS08905, WP_016140850.1, F931_RS07870

Subsystem: Fluorobenzoate degradation